Microbial metabolism in diverse environments - Advenella mimigardefordensis (part 2 of 2)
KEGG pathway amim01120
Organism: Advenella mimigardefordensis (Prokaryotes > Bacteria > Betaproteobacteria > Advenella)
The steps and any description are KEGG's general ones. This genome's genes are matched to them by orthology.

## Further reactions
- Uroporphyrinogen III <=> Precorrin 2. 2 S-Adenosyl-L-methionine + Uroporphyrinogen III <=> 2 S-Adenosyl-L-homocysteine + Precorrin 2 (R03194, EC 2.1.1.107). Catalysed by uroporphyrin-III C-methyltransferase / precorrin-2 dehydrogenase / sirohydrochlorin ferrochelatase: cysG (MIM_c29710); uroporphyrin-III C-methyltransferase: cobA (MIM_c09460); uroporphyrin-III C-methyltransferase: MIM_c18340.
- Precorrin 2 <=> Sirohydrochlorin. Precorrin 2 + NAD+ <=> Sirohydrochlorin + NADH + H+ (R03947, EC 1.3.1.76). Catalysed by uroporphyrin-III C-methyltransferase / precorrin-2 dehydrogenase / sirohydrochlorin ferrochelatase: cysG.
- Isocitrate <=> Glyoxylate. Isocitrate <=> Succinate + Glyoxylate (R00479, EC 4.1.3.1). Catalysed by isocitrate/methylisocitrate lyase: aceA.
- 3-Phospho-D-glycerate <=> 3-Phosphonooxypyruvate. 3-Phospho-D-glycerate + NAD+ <=> 3-Phosphonooxypyruvate + NADH + H+ (R01513, EC 1.1.1.95). Catalysed by D-3-phosphoglycerate dehydrogenase / 2-oxoglutarate reductase: serA1 (MIM_c00340), MIM_c19740, MIM_c35410, MIM_c36050, serA3 (MIM_c40590).
- D-Ribose 5-phosphate <=> 5-Phospho-alpha-D-ribose 1-diphosphate. ATP + D-Ribose 5-phosphate <=> AMP + 5-Phospho-alpha-D-ribose 1-diphosphate (R01049, EC 2.7.6.1). Catalysed by ribose-phosphate pyrophosphokinase: prs (MIM_c32430).
- D-Lysine <=> 6-Amino-2-oxohexanoate. D-Lysine + 2-Oxo acid <=> 6-Amino-2-oxohexanoate + D-Amino acid (R02851, EC 2.6.1.21). Catalysed by D-alanine transaminase: dat (MIM_c06760).
- Delta1-Piperideine-2-carboxylate <=> L-Pipecolate. L-Pipecolate + NAD+ <=> Delta1-Piperideine-2-carboxylate + NADH + H+ (R02201, EC 1.5.1.1). Catalysed by 1-piperideine-2-carboxylate/1-pyrroline-2-carboxylate reductase [NAD(P)H]: MIM_c39830.
- L-Serine <=> O-Acetyl-L-serine. L-Serine + Acetyl-CoA <=> O-Acetyl-L-serine + CoA (R00586, EC 2.3.1.30). Catalysed by serine O-acetyltransferase: cysE (MIM_c09270).
- Hydrogen sulfide + O-Acetyl-L-serine <=> Acetate + L-Cysteine. O-Acetyl-L-serine + Hydrogen sulfide <=> L-Cysteine + Acetate (R00897, EC 2.5.1.47). Catalysed by cysteine synthase: cysK (MIM_c16980).
- L-Serine <=> 5,10-Methylenetetrahydromethanopterin. L-Serine + 5,6,7,8-Tetrahydromethanopterin <=> 5,10-Methylenetetrahydromethanopterin + Glycine + H2O (R09099, EC 2.1.2.1). Catalysed by glycine hydroxymethyltransferase: glyA.
- 2-Phospho-D-glycerate <=> 3-Phospho-D-glycerate (R01518, EC 5.4.2.11). Catalysed by 2,3-bisphosphoglycerate-dependent phosphoglycerate mutase: gpmA (MIM_c07390); 2,3-bisphosphoglycerate-dependent phosphoglycerate mutase: MIM_c26050.
- alpha-D-Glucose 6-phosphate <=> beta-D-Fructose 6-phosphate (R02740, EC 5.3.1.9). Catalysed by glucose-6-phosphate isomerase: pgi.
- Homogentisate <=> 4-Maleylacetoacetate. Homogentisate + Oxygen <=> 4-Maleylacetoacetate (R02519, EC 1.13.11.5). Catalysed by homogentisate 1,2-dioxygenase: hmgA2 (MIM_c36290).
- 4-Maleylacetoacetate <=> 4-Fumarylacetoacetate (R03181, EC 5.2.1.2). Catalysed by maleylacetoacetate isomerase: maiA (MIM_c23370).
- 2,5-Dihydroxybenzoate <=> Maleylpyruvate. 2,5-Dihydroxybenzoate + Oxygen <=> Maleylpyruvate (R02656, EC 1.13.11.4). Catalysed by gentisate 1,2-dioxygenase: MIM_24p00080.
- 3-Fumarylpyruvate <=> Fumarate + Pyruvate. 3-Fumarylpyruvate + H2O <=> Fumarate + Pyruvate (R01085, EC 3.7.1.20). Catalysed by fumarylpyruvate hydrolase: MIM_c18370.
- 4-Hydroxybenzoate <=> Phenol. 4-Hydroxybenzoate <=> Phenol + CO2 (R01238, EC 4.1.1.61). Catalysed by flavin prenyltransferase: MIM_c05250.
- 3,4-Dihydroxybenzoate <=> 3-Carboxy-cis,cis-muconate. 3,4-Dihydroxybenzoate + Oxygen <=> 3-Carboxy-cis,cis-muconate (R01631, EC 1.13.11.3). Catalysed by protocatechuate 3,4-dioxygenase, alpha subunit: pcaG (MIM_c35800); protocatechuate 3,4-dioxygenase, beta subunit: pcaH (MIM_c35810).
- Formate <=> CO2. Formate + NAD+ <=> H+ + CO2 + NADH (R00519, EC 1.17.1.9). Catalysed by formate dehydrogenase major subunit: MIM_c28550; formate dehydrogenase iron-sulfur subunit: MIM_c28540; formate dehydrogenase subunit delta: MIM_c28570; formate dehydrogenase subunit gamma: MIM_c28530.
- Benzoyl-CoA <=> 2,3-Epoxy-2,3-dihydrobenzoyl-CoA. Benzoyl-CoA + NADPH + H+ + Oxygen <=> 2,3-Epoxy-2,3-dihydrobenzoyl-CoA + NADP+ + H2O (R09555, EC 1.14.13.208). Catalysed by benzoyl-CoA 2,3-epoxidase subunit A: boxA (MIM_c27160); benzoyl-CoA 2,3-epoxidase subunit B: boxB (MIM_c27170).
- Benzoate <=> Benzoyl-CoA. ATP + Benzoate + CoA <=> AMP + Diphosphate + Benzoyl-CoA (R01422, EC 6.2.1.25). Catalysed by benzoate-CoA ligase: MIM_c27210.
- 3-Hydroxybenzoate <=> 2,5-Dihydroxybenzoate. 3-Hydroxybenzoate + Oxygen + NADH + H+ <=> 2,5-Dihydroxybenzoate + NAD+ + H2O (R02589, EC 1.14.13.24). Catalysed by 3-hydroxybenzoate 6-monooxygenase: MIM_24p00150.
- Methylamine <=> Formaldehyde. Methylamine + H2O + 2 Amicyanin <=> Formaldehyde + Ammonia + 2 Reduced amicyanin + 2 H+ (R00606, EC 1.4.9.1). Catalysed by methylamine dehydrogenase light chain: mauA (MIM_c29740); methylamine dehydrogenase heavy chain: mauB (MIM_c29770).
- Formaldehyde <=> S-(Hydroxymethyl)glutathione. Glutathione + Formaldehyde <=> S-(Hydroxymethyl)glutathione (R06982, EC 4.4.1.22). Catalysed by S-(hydroxymethyl)glutathione synthase: gfa (MIM_c14300).
- S-(Hydroxymethyl)glutathione <=> S-Formylglutathione. S-(Hydroxymethyl)glutathione + NAD+ <=> S-Formylglutathione + NADH + H+ (R06983, EC 1.1.1.284). Catalysed by S-(hydroxymethyl)glutathione dehydrogenase / alcohol dehydrogenase: MIM_c14310, frmA (MIM_c29020).
- S-Formylglutathione <=> Formate. S-Formylglutathione + H2O <=> Formate + Glutathione (R00527, EC 3.1.2.12). Catalysed by S-formylglutathione hydrolase: fghA (MIM_c04680).
- 2-Keto-D-gluconic acid <=> 6-Phospho-2-dehydro-D-gluconate. ATP + 2-Keto-D-gluconic acid <=> ADP + 6-Phospho-2-dehydro-D-gluconate (R02658, EC 2.7.1.13). Catalysed by dehydrogluconokinase: MIM_c39550.
- D-Gluconic acid <=> 2-Keto-D-gluconic acid. D-Gluconic acid + FAD <=> 2-Keto-D-gluconic acid + FADH2 (R01741, EC 1.1.99.3). Catalysed by gluconate 2-dehydrogenase (acceptor) , cytochrome c subunit: adhB (MIM_c15380).
- L-Aspartate 4-semialdehyde <=> (2S,4S)-4-Hydroxy-2,3,4,5-tetrahydrodipicolinate. L-Aspartate 4-semialdehyde + Pyruvate <=> (2S,4S)-4-Hydroxy-2,3,4,5-tetrahydrodipicolinate + H2O (R10147, EC 4.3.3.7). Catalysed by 4-hydroxy-tetrahydrodipicolinate synthase: dapA1 (MIM_c07850), dapA2 (MIM_c12280), dapA3 (MIM_c17440).
- Ectoine <=> 5-Hydroxyectoine. Ectoine + 2-Oxoglutarate + Oxygen <=> 5-Hydroxyectoine + Succinate + CO2 (R08050, EC 1.14.11.55). Catalysed by ectoine hydroxylase: ectD2 (MIM_c17790).
- 2-Oxohept-3-enedioate <=> 2,4-Dihydroxyhept-2-enedioate. 2-Oxohept-3-enedioate + H2O <=> 2,4-Dihydroxyhept-2-enedioate (R04132, EC 4.2.1.-). Catalysed by 2-oxo-hept-3-ene-1,7-dioate hydratase: hpcG1 (MIM_c17510), hpcG2 (MIM_c34680).
- Pimeloyl-CoA <=> 6-Carboxyhex-2-enoyl-CoA. Pimeloyl-CoA + NAD+ <=> 6-Carboxyhex-2-enoyl-CoA + NADH + H+ (R05311, EC 1.3.1.62). Catalysed by pimeloyl-CoA dehydrogenase large subunit: MIM_c12040; pimeloyl-CoA dehydrogenase small subunit: MIM_c12030.
- 3-Hydroxypimeloyl-CoA <=> 3-Oxopimeloyl-CoA. 3-Hydroxypimeloyl-CoA + NAD+ <=> 3-Oxopimeloyl-CoA + NADH + H+ (R05305, EC 1.1.1.35). Catalysed by 3-hydroxyacyl-CoA dehydrogenase / enoyl-CoA hydratase / 3-hydroxybutyryl-CoA epimerase: fadJ; 3-hydroxyacyl-CoA dehydrogenase: MIM_c12050, MIM_c25010.
- 3-Oxopimeloyl-CoA <=> Glutaryl-CoA. 3-Oxopimeloyl-CoA + CoA <=> Glutaryl-CoA + Acetyl-CoA (R05586, EC 2.3.1.16). Catalysed by acetyl-CoA acyltransferase: fadA.
- (S)-Allantoin <=> Allantoate. (S)-Allantoin + H2O <=> Allantoate (R02425, EC 3.5.2.5). Catalysed by allantoinase: MIM_c18620; allantoinase: MIM_c30990.
- Urea <=> HCO3- + Ammonia. Urea + 2 H2O <=> HCO3- + 2 Ammonia (R13420, EC 3.5.1.5). Catalysed by urease subunit alpha: ureC1 (MIM_c22140), ureC2 (MIM_c27040); urease subunit beta: ureB1 (MIM_c22130), ureB2 (MIM_c27050); urease subunit gamma: ureA1 (MIM_c22110), ureA2 (MIM_c27060).
- Ammonia <=> L-Glutamine. ATP + L-Glutamate + Ammonia <=> ADP + Orthophosphate + L-Glutamine (R00253, EC 6.3.1.2). Catalysed by glutamine synthetase: glnA (MIM_c18940).
- (S)-Ureidoglycine <=> (S)-Ureidoglycolate. (S)-Ureidoglycine + H2O <=> (S)-Ureidoglycolate + Ammonia (R05554, EC 3.5.3.26). Catalysed by (S)-ureidoglycine aminohydrolase: MIM_c01260.
- Urate <=> 5-Hydroxyisourate. Urate + NADH + H+ + Oxygen <=> 5-Hydroxyisourate + NAD+ + H2O (R09514, EC 1.14.13.113). Catalysed by FAD-dependent urate hydroxylase: MIM_c03090.
- Acrylic acid <=> Propenoyl-CoA. Acetyl-CoA + Acrylic acid <=> Acetate + Propenoyl-CoA (R05509, EC 2.8.3.12). Catalysed by glutaconate CoA-transferase, subunit A: MIM_c26500; glutaconate CoA-transferase, subunit B: MIM_c26510.
- Acrylic acid <=> Acrylamide. Acrylic acid + Ammonia <=> Acrylamide + H2O (R05551, EC 3.5.1.4). Catalysed by amidase: MIM_c34170.
- Sulfite <=> Sulfate. Sulfite + H2O + 2 Ferricytochrome c <=> Sulfate + 2 Ferrocytochrome c + 2 H+ (R00528, EC 1.8.2.1). Catalysed by sulfite dehydrogenase (cytochrome) subunit A: sorA (MIM_c12620).
- Sulfite <=> Sulfate. Sulfite + Oxygen + H2O <=> Sulfate + Hydrogen peroxide (R00533, EC 1.8.3.1). Catalysed by sulfite oxidase: MIM_c03760.
- 3-Oxoadipate <=> 3-Oxoadipyl-CoA. Succinyl-CoA + 3-Oxoadipate <=> Succinate + 3-Oxoadipyl-CoA (R02990, EC 2.8.3.6). Catalysed by 3-oxoadipate CoA-transferase, alpha subunit: pcaI1 (MIM_c12080), pcaI2 (MIM_c12510), catI (MIM_c35850); 3-oxoadipate CoA-transferase, beta subunit: pcaJ1 (MIM_c12090), pcaJ2 (MIM_c12500), catJ (MIM_c35840).
- Anthranilate <=> Anthraniloyl-CoA. ATP + Anthranilate + CoA <=> AMP + Diphosphate + Anthraniloyl-CoA (R00982, EC 6.2.1.32). Catalysed by 2-aminobenzoate-CoA ligase: MIM_c32150.
- Anthraniloyl-CoA <=> 2-Amino-5-oxocyclohex-1-enecarbonyl-CoA. Anthraniloyl-CoA + Oxygen + 2 NADH + 2 H+ <=> 2-Amino-5-oxocyclohex-1-enecarbonyl-CoA + H2O + 2 NAD+ (R03998, EC 1.14.13.40). Catalysed by anthraniloyl-CoA monooxygenase: MIM_c32190.
- Anthraniloyl-CoA <=> 2-Amino-5-oxocyclohex-1-enecarbonyl-CoA. Anthraniloyl-CoA + Oxygen + 2 NADPH + 2 H+ <=> 2-Amino-5-oxocyclohex-1-enecarbonyl-CoA + H2O + 2 NADP+ (R03999, EC 1.14.13.40). Catalysed by anthraniloyl-CoA monooxygenase: MIM_c32190.
- Thiosulfate <=> Sulfite. Thiosulfate + Cyanide ion <=> Sulfite + Thiocyanate (R01931, EC 2.8.1.1). Catalysed by thiosulfate/3-mercaptopyruvate sulfurtransferase: MIM_c02900.
- Parapyruvate <=> Pyruvate. Parapyruvate <=> 2 Pyruvate (R00008, EC 4.1.3.17). Catalysed by 4-hydroxy-4-methyl-2-oxoglutarate aldolase: MIM_c00350, MIM_c00520, MIM_c19790, MIM_c19910, MIM_c19990.
- D-Glucose 1-phosphate <=> UDP-glucose. UTP + D-Glucose 1-phosphate <=> Diphosphate + UDP-glucose (R00289, EC 2.7.7.9). Catalysed by UTP--glucose-1-phosphate uridylyltransferase: MIM_c38800.
- 4-Carboxy-4-hydroxy-2-oxoadipate <=> Pyruvate + Oxaloacetate. 4-Carboxy-4-hydroxy-2-oxoadipate <=> Oxaloacetate + Pyruvate (R00350, EC 4.1.3.17). Catalysed by 4-hydroxy-4-methyl-2-oxoglutarate aldolase: MIM_c00350, MIM_c00520, MIM_c19790, MIM_c19910, MIM_c19990.
- O-Phospho-L-serine <=> L-Serine. O-Phospho-L-serine + H2O <=> L-Serine + Orthophosphate (R00582, EC 3.1.3.3). Catalysed by phosphoserine phosphatase: serB (MIM_c24410).
- Ethanol <=> Acetaldehyde. Ethanol + NADP+ <=> Acetaldehyde + NADPH + H+ (R00746, EC 1.1.1.2). Catalysed by alcohol dehydrogenase (NADP+): MIM_c31180.
- Ethanol <=> Acetaldehyde. Ethanol + NAD+ <=> Acetaldehyde + NADH + H+ (R00754, EC 1.1.1.1). Catalysed by S-(hydroxymethyl)glutathione dehydrogenase / alcohol dehydrogenase: MIM_c14310, frmA; alcohol dehydrogenase, propanol-preferring: MIM_c16610.
- D-Fructose 1-phosphate <=> Glycerone phosphate. D-Fructose 1-phosphate <=> Glycerone phosphate + D-Glyceraldehyde (R02568, EC 4.1.2.13). Catalysed by fructose-bisphosphate aldolase, class II: cbbA, fbA.
- alpha-D-Glucose <=> beta-D-Glucose (R01602, EC 5.1.3.3). Catalysed by aldose 1-epimerase: MIM_c39370.
- D-Glucono-1,5-lactone <=> D-Gluconic acid. D-Glucono-1,5-lactone + H2O <=> D-Gluconic acid (R01519, EC 3.1.1.17). Catalysed by gluconolactonase: MIM_c00330, MIM_c02510, MIM_c06000, gnl1 (MIM_c12250), gnl2 (MIM_c19970), MIM_c20340, gnl3 (MIM_c34540).
- D-Glucose 1-phosphate <=> alpha-D-Glucose 6-phosphate (R00959, EC 5.4.2.2). Catalysed by phosphomannomutase / phosphoglucomutase: pgm (MIM_c32500).
- 5-Deoxy-D-glucuronate <=> 2-Deoxy-5-keto-D-gluconic acid (R08503, EC 5.3.1.30). Catalysed by 5-deoxy-glucuronate isomerase: MIM_c25460.
- 2-Deoxy-5-keto-D-gluconic acid <=> 2-Deoxy-5-keto-D-gluconic acid 6-phosphate. 2-Deoxy-5-keto-D-gluconic acid + ATP <=> 2-Deoxy-5-keto-D-gluconic acid 6-phosphate + ADP (R05661, EC 2.7.1.92). Catalysed by 5-dehydro-2-deoxygluconokinase: MIM_c25470.
- Pyridoxine <=> Pyridoxal. Pyridoxine + NADP+ <=> Pyridoxal + NADPH + H+ (R01708, EC 1.1.1.65). Catalysed by pyridoxine 4-dehydrogenase: MIM_c35770.
- 4-Pyridoxate <=> 2-Methyl-3-hydroxy-5-formylpyridine-4-carboxylate. 4-Pyridoxate + Acceptor <=> 2-Methyl-3-hydroxy-5-formylpyridine-4-carboxylate + Reduced acceptor (R02993, EC 1.1.99.42). Catalysed by 4-pyridoxate dehydrogenase: betA3 (MIM_c20980).
- Pyridoxamine <=> Pyridoxal. Pyridoxamine + H2O + Oxygen <=> Pyridoxal + Ammonia + Hydrogen peroxide (R01710, EC 1.4.3.5). Catalysed by pyridoxamine 5'-phosphate oxidase: pdxH (MIM_c26900).
- Pyridoxine <=> Pyridoxal. Pyridoxine + Oxygen <=> Pyridoxal + Hydrogen peroxide (R01711, EC 1.4.3.5). Catalysed by pyridoxamine 5'-phosphate oxidase: pdxH.
- L-Homoserine <=> O-Phospho-L-homoserine. ATP + L-Homoserine <=> ADP + O-Phospho-L-homoserine (R01771, EC 2.7.1.39). Catalysed by homoserine kinase type II: thrB (MIM_c16550).
- O-Phospho-L-homoserine <=> L-Threonine. O-Phospho-L-homoserine + H2O <=> L-Threonine + Orthophosphate (R01466, EC 4.2.3.1). Catalysed by threonine synthase: thrC (MIM_c14940).
- L-Homoserine <=> L-Aspartate 4-semialdehyde. L-Homoserine + NAD+ <=> L-Aspartate 4-semialdehyde + NADH + H+ (R01773, EC 1.1.1.3). Catalysed by homoserine dehydrogenase: hom (MIM_c14930).
- L-Homoserine <=> L-Aspartate 4-semialdehyde. L-Homoserine + NADP+ <=> L-Aspartate 4-semialdehyde + NADPH + H+ (R01775, EC 1.1.1.3). Catalysed by homoserine dehydrogenase: hom.
- L-Homoserine <=> O-Succinyl-L-homoserine. Succinyl-CoA + L-Homoserine <=> CoA + O-Succinyl-L-homoserine (R01777, EC 2.3.1.46). Catalysed by homoserine O-acetyltransferase/O-succinyltransferase: metX (MIM_c08840).
- (S)-Lactate <=> Pyruvate. (S)-Lactate + NAD+ <=> Pyruvate + NADH + H+ (R00703, EC 1.1.1.27). Catalysed by L-lactate dehydrogenase: ldh (MIM_c28780).
- L-Rhamnonate <=> 2-Dehydro-3-deoxy-L-rhamnonate. L-Rhamnonate <=> 2-Dehydro-3-deoxy-L-rhamnonate + H2O (R03774, EC 4.2.1.90). Catalysed by L-rhamnonate dehydratase: MIM_c17350.
- 2-Dehydro-3-deoxy-L-rhamnonate <=> 2,4-Diketo-3-deoxy-L-fuconate. 2-Dehydro-3-deoxy-L-rhamnonate + NAD+ <=> 2,4-Diketo-3-deoxy-L-fuconate + NADH + H+ (R11339, EC 1.1.1.401). Catalysed by 2-dehydro-3-deoxy-L-rhamnonate dehydrogenase (NAD+): MIM_c37220, MIM_c39460.
- epsilon-Caprolactone <=> 6-Hydroxyhexanoic acid. epsilon-Caprolactone + H2O <=> 6-Hydroxyhexanoic acid (R03751, EC 3.1.1.17). Catalysed by gluconolactonase: MIM_c00330, MIM_c02510, MIM_c06000, gnl1, gnl2, MIM_c20340, gnl3.
- N-Succinyl-LL-2,6-diaminoheptanedioate <=> LL-2,6-Diaminoheptanedioate. N-Succinyl-LL-2,6-diaminoheptanedioate + H2O <=> Succinate + LL-2,6-Diaminoheptanedioate (R02734, EC 3.5.1.18). Catalysed by succinyl-diaminopimelate desuccinylase: dapE (MIM_c16860).
- LL-2,6-Diaminoheptanedioate <=> meso-2,6-Diaminoheptanedioate (R02735, EC 5.1.1.7). Catalysed by diaminopimelate epimerase: dapF (MIM_c05160).
- meso-2,6-Diaminoheptanedioate <=> L-Lysine. meso-2,6-Diaminoheptanedioate <=> L-Lysine + CO2 (R00451, EC 4.1.1.20). Catalysed by diaminopimelate decarboxylase: lysA (MIM_c38700).
- 2-Carboxy-2,5-dihydro-5-oxofuran-2-acetate <=> 3-Carboxy-cis,cis-muconate (R03307, EC 5.5.1.2). Catalysed by 3-carboxy-cis,cis-muconate cycloisomerase: pcaB (MIM_c35830).
- 2-Carboxy-2,5-dihydro-5-oxofuran-2-acetate <=> 2-Oxo-2,3-dihydrofuran-5-acetate. 2-Carboxy-2,5-dihydro-5-oxofuran-2-acetate <=> 2-Oxo-2,3-dihydrofuran-5-acetate + CO2 (R03470, EC 4.1.1.44). Catalysed by 4-carboxymuconolactone decarboxylase: MIM_c03360, MIM_c08140, MIM_c16190, MIM_c20540, MIM_c35590.
- 3-Hydroxy-3-(4-methylpent-3-en-1-yl)glutaryl-CoA <=> 7-Methyl-3-oxo-6-octenoyl-CoA. 3-Hydroxy-3-(4-methylpent-3-en-1-yl)glutaryl-CoA <=> 7-Methyl-3-oxo-6-octenoyl-CoA + Acetate (R08090, EC 4.1.3.4). Catalysed by hydroxymethylglutaryl-CoA lyase: MIM_c02480, hmgcL (MIM_c07120), MIM_c08600, MIM_c17050, MIM_c41060.
- 7-Methyl-3-oxo-6-octenoyl-CoA <=> 5-Methylhex-4-enoyl-CoA + Acetyl-CoA. 7-Methyl-3-oxo-6-octenoyl-CoA + CoA <=> 5-Methylhex-4-enoyl-CoA + Acetyl-CoA (R08091, EC 2.3.1.16). Catalysed by acetyl-CoA acyltransferase: fadA.
- (2E)-5-Methylhexa-2,4-dienoyl-CoA <=> 3-Hydroxy-5-methylhex-4-enoyl-CoA. (2E)-5-Methylhexa-2,4-dienoyl-CoA + H2O <=> 3-Hydroxy-5-methylhex-4-enoyl-CoA (R08093, EC 4.2.1.17). Catalysed by 3-hydroxyacyl-CoA dehydrogenase / enoyl-CoA hydratase / 3-hydroxybutyryl-CoA epimerase: fadJ.
- 3-Hydroxy-5-methylhex-4-enoyl-CoA <=> 5-Methyl-3-oxo-4-hexenoyl-CoA. 3-Hydroxy-5-methylhex-4-enoyl-CoA + NAD+ <=> 5-Methyl-3-oxo-4-hexenoyl-CoA + NADH + H+ (R08094, EC 1.1.1.35). Catalysed by 3-hydroxyacyl-CoA dehydrogenase / enoyl-CoA hydratase / 3-hydroxybutyryl-CoA epimerase: fadJ.
- 5-Methyl-3-oxo-4-hexenoyl-CoA <=> 3-Methylcrotonyl-CoA. 5-Methyl-3-oxo-4-hexenoyl-CoA + CoA <=> 3-Methylcrotonyl-CoA + Acetyl-CoA (R08095, EC 2.3.1.16). Catalysed by acetyl-CoA acyltransferase: fadA.
- O-Phospho-L-serine <=> 3-Phosphonooxypyruvate. O-Phospho-L-serine + 2-Oxoglutarate <=> 3-Phosphonooxypyruvate + L-Glutamate (R04173, EC 2.6.1.52). Catalysed by phosphoserine aminotransferase: serC (MIM_c22850).
- 2,3,4,5-Tetrahydrodipicolinate <=> (2S,4S)-4-Hydroxy-2,3,4,5-tetrahydrodipicolinate. 2,3,4,5-Tetrahydrodipicolinate + NAD+ + H2O <=> (2S,4S)-4-Hydroxy-2,3,4,5-tetrahydrodipicolinate + NADH + H+ (R04198, EC 1.17.1.8). Catalysed by 4-hydroxy-tetrahydrodipicolinate reductase: dapB (MIM_c11470).
- 2,3,4,5-Tetrahydrodipicolinate <=> (2S,4S)-4-Hydroxy-2,3,4,5-tetrahydrodipicolinate. 2,3,4,5-Tetrahydrodipicolinate + NADP+ + H2O <=> (2S,4S)-4-Hydroxy-2,3,4,5-tetrahydrodipicolinate + NADPH + H+ (R04199, EC 1.17.1.8). Catalysed by 4-hydroxy-tetrahydrodipicolinate reductase: dapB.
- 3-Chloro-cis,cis-muconate <=> Protoanemonin. 3-Chloro-cis,cis-muconate <=> Protoanemonin + Hydrochloric acid + CO2 (R05390, EC 5.5.1.1). Catalysed by muconate cycloisomerase: catB.
- Protoanemonin <=> cis-Acetylacrylate. Protoanemonin + H2O <=> cis-Acetylacrylate (R05510, EC 3.1.1.45). Catalysed by carboxymethylenebutenolidase: MIM_c08130, MIM_c27340.
- 2-Pyrone-4,6-dicarboxylate <=> (1E)-4-Oxobut-1-ene-1,2,4-tricarboxylate. 2-Pyrone-4,6-dicarboxylate + H2O <=> (1E)-4-Oxobut-1-ene-1,2,4-tricarboxylate (R04277, EC 3.1.1.57). Catalysed by 2-pyrone-4,6-dicarboxylate lactonase: MIM_c16210, MIM_c34700.
- 2,3,4,5-Tetrahydrodipicolinate <=> N-Succinyl-2-L-amino-6-oxoheptanedioate. Succinyl-CoA + 2,3,4,5-Tetrahydrodipicolinate + H2O <=> CoA + N-Succinyl-2-L-amino-6-oxoheptanedioate (R04365, EC 2.3.1.117). Catalysed by 2,3,4,5-tetrahydropyridine-2,6-dicarboxylate N-succinyltransferase: dapD (MIM_c16870).
- N-Succinyl-LL-2,6-diaminoheptanedioate <=> N-Succinyl-2-L-amino-6-oxoheptanedioate. N-Succinyl-LL-2,6-diaminoheptanedioate + 2-Oxoglutarate <=> N-Succinyl-2-L-amino-6-oxoheptanedioate + L-Glutamate (R04475, EC 2.6.1.17). Catalysed by acetylornithine/N-succinyldiaminopimelate aminotransferase: argD (MIM_c03250); N-succinyldiaminopimelate aminotransferase: MIM_c16880.
- cis-4-Carboxymethylenebut-2-en-4-olide <=> 2-Maleylacetate. cis-4-Carboxymethylenebut-2-en-4-olide + H2O <=> 2-Maleylacetate (R03893, EC 3.1.1.45). Catalysed by carboxymethylenebutenolidase: MIM_c08130, MIM_c27340.
- Ethanol <=> Acetaldehyde. Ethanol + 2 Ferricytochrome c <=> 2 Ferrocytochrome c + Acetaldehyde + 2 H+ (R05198, EC 1.1.2.8). Catalysed by alcohol dehydrogenase (cytochrome c): MIM_c11110.
- 2-Chloroethanol <=> Chloroacetaldehyde. 2-Chloroethanol + 2 Ferricytochrome c <=> Chloroacetaldehyde + 2 Ferrocytochrome c + 2 H+ (R05285, EC 1.1.2.8). Catalysed by alcohol dehydrogenase (cytochrome c): MIM_c11110.
- Chloroacetaldehyde <=> Chloroacetic acid. Chloroacetaldehyde + NAD+ + H2O <=> Chloroacetic acid + NADH + H+ (R05286, EC 1.2.1.3). Catalysed by aldehyde dehydrogenase (NAD+): MIM_c09940, MIM_c13970, MIM_c17630, MIM_c20500, MIM_c24840, MIM_c35570, MIM_c39740.
- Chloroacetic acid <=> Glycolate. Chloroacetic acid + H2O <=> Glycolate + Hydrochloric acid (R05287, EC 3.8.1.2, 3.8.1.3). Catalysed by 2-haloacid dehalogenase: MIM_c13590; haloacetate dehalogenase: MIM_c40530.
- 4-Methylmuconolactone <=> 3-Methyl-cis,cis-hexadienedioate (R05300, EC 5.5.1.1). Catalysed by muconate cycloisomerase: catB.
- trans-3-Chloro-2-propene-1-ol <=> trans-3-Chloroallyl aldehyde. trans-3-Chloro-2-propene-1-ol + NAD+ <=> trans-3-Chloroallyl aldehyde + NADH + H+ (R05233, EC 1.1.1.1). Catalysed by S-(hydroxymethyl)glutathione dehydrogenase / alcohol dehydrogenase: MIM_c14310, frmA; alcohol dehydrogenase, propanol-preferring: MIM_c16610.
- trans-3-Chloroallyl aldehyde <=> trans-3-Chloroacrylic acid. trans-3-Chloroallyl aldehyde + H2O <=> trans-3-Chloroacrylic acid + 2 H+ (R05237, EC 1.2.1.3). Catalysed by aldehyde dehydrogenase (NAD+): MIM_c09940, MIM_c13970, MIM_c17630, MIM_c20500, MIM_c24840, MIM_c35570, MIM_c39740.
- cis-3-Chloro-2-propene-1-ol <=> cis-3-Chloroallyl aldehyde. cis-3-Chloro-2-propene-1-ol + NAD+ <=> cis-3-Chloroallyl aldehyde + NADH + H+ (R05234, EC 1.1.1.1). Catalysed by S-(hydroxymethyl)glutathione dehydrogenase / alcohol dehydrogenase: MIM_c14310, frmA; alcohol dehydrogenase, propanol-preferring: MIM_c16610.
- cis-3-Chloroallyl aldehyde <=> cis-3-Chloroacrylic acid. cis-3-Chloroallyl aldehyde + H2O <=> cis-3-Chloroacrylic acid + 2 H+ (R05238, EC 1.2.1.3). Catalysed by aldehyde dehydrogenase (NAD+): MIM_c09940, MIM_c13970, MIM_c17630, MIM_c20500, MIM_c24840, MIM_c35570, MIM_c39740.
- Benzoylacetyl-CoA <=> Benzoyl-CoA. Benzoylacetyl-CoA + CoA <=> Benzoyl-CoA + Acetyl-CoA (R05506, EC 2.3.1.16). Catalysed by acetyl-CoA acyltransferase: fadA.
- 3-(3-Hydroxyphenyl)propanoic acid <=> 3-(2,3-Dihydroxyphenyl)propanoate. 3-(3-Hydroxyphenyl)propanoic acid + Oxygen + NADH + H+ <=> 3-(2,3-Dihydroxyphenyl)propanoate + H2O + NAD+ (R06786, EC 1.14.13.127). Catalysed by 3-(3-hydroxy-phenyl)propionate hydroxylase: MIM_c24060.
- Phenylpropanoate <=> cis-3-(Carboxy-ethyl)-3,5-cyclo-hexadiene-1,2-diol. Phenylpropanoate + Oxygen + NADH + H+ <=> cis-3-(Carboxy-ethyl)-3,5-cyclo-hexadiene-1,2-diol + NAD+ (R06782, EC 1.14.12.19). Catalysed by 3-phenylpropionate/trans-cinnamate dioxygenase ferredoxin reductase component: MIM_c31590.
- 4-Chlorocatechol <=> 3-Chloro-cis,cis-muconate. 4-Chlorocatechol + Oxygen <=> 3-Chloro-cis,cis-muconate (R04258, EC 1.13.11.1). Catalysed by catechol 1,2-dioxygenase: catA.
- cis-2-Chloro-4-carboxymethylenebut-2-en-1,4-olide <=> 2-Chloromaleylacetate. cis-2-Chloro-4-carboxymethylenebut-2-en-1,4-olide + H2O <=> 2-Chloromaleylacetate (R05511, EC 3.1.1.45). Catalysed by carboxymethylenebutenolidase: MIM_c08130, MIM_c27340.
- trans-4-Carboxymethylenebut-2-en-4-olide <=> 2-Maleylacetate. trans-4-Carboxymethylenebut-2-en-4-olide + H2O <=> 2-Maleylacetate (R06838, EC 3.1.1.45). Catalysed by carboxymethylenebutenolidase: MIM_c08130, MIM_c27340.
- Biuret <=> Urea-1-carboxylate. Biuret + H2O <=> Urea-1-carboxylate + Ammonia (R05563, EC 3.5.1.84). Catalysed by biuret amidohydrolase: MIM_c34160.
- N-Cyclohexylformamide <=> Cyclohexyl isocyanide. N-Cyclohexylformamide <=> Cyclohexyl isocyanide + H2O (R05771, EC 4.2.1.103). Catalysed by cyclohexyl-isocyanide hydratase: MIM_c36260.
- 2,5-Dichloro-carboxymethylenebut-2-en-4-olide <=> 2,5-Dichloro-4-oxohex-2-enedioate. 2,5-Dichloro-carboxymethylenebut-2-en-4-olide + H2O <=> 2,5-Dichloro-4-oxohex-2-enedioate (R06835, EC 3.1.1.45). Catalysed by carboxymethylenebutenolidase: MIM_c08130, MIM_c27340.
- 4-Hydroxyphenacyl alcohol <=> 4-Hydroxybenzoate. 4-Hydroxyphenacyl alcohol + Oxygen <=> 4-Hydroxybenzoate + Formate (R01305, EC 1.13.11.41). Catalysed by 2,4'-dihydroxyacetophenone dioxygenase: MIM_c37230.
- 1-Hydroxymethylnaphthalene <=> 1-Naphthaldehyde. 1-Hydroxymethylnaphthalene + NAD+ <=> 1-Naphthaldehyde + NADH + H+ (R06917, EC 1.1.1.1). Catalysed by S-(hydroxymethyl)glutathione dehydrogenase / alcohol dehydrogenase: MIM_c14310, frmA; alcohol dehydrogenase, propanol-preferring: MIM_c16610.
- (2-Naphthyl)methanol <=> 2-Naphthaldehyde. (2-Naphthyl)methanol + NAD+ <=> 2-Naphthaldehyde + NADH + H+ (R06927, EC 1.1.1.1). Catalysed by S-(hydroxymethyl)glutathione dehydrogenase / alcohol dehydrogenase: MIM_c14310, frmA; alcohol dehydrogenase, propanol-preferring: MIM_c16610.
- 2-Phenylacetamide <=> Phenylacetic acid. 2-Phenylacetamide + H2O <=> Phenylacetic acid + Ammonia (R02540, EC 3.5.1.4). Catalysed by amidase: MIM_c34170.
- Benzamide <=> Benzoate. Benzamide + H2O <=> Benzoate + Ammonia (R05590, EC 3.5.1.4). Catalysed by amidase: MIM_c34170.
- Trinitrotoluene <=> 4-Hydroxylamino-2,6-dinitrotoluene. Trinitrotoluene + 2 NADPH + 2 H+ <=> 4-Hydroxylamino-2,6-dinitrotoluene + 2 NADP+ + H2O (R08014, EC 1.-.-.-). Catalysed by N-ethylmaleimide reductase: MIM_c31720.
- Trinitrotoluene <=> 4-Hydroxylamino-2,6-dinitrotoluene. Trinitrotoluene + 2 NADH + 2 H+ <=> 4-Hydroxylamino-2,6-dinitrotoluene + 2 NAD+ + H2O (R08017, EC 1.-.-.-). Catalysed by N-ethylmaleimide reductase: MIM_c31720.
- Trinitrotoluene <=> 2-Hydroxylamino-4,6-dinitrotoluene. Trinitrotoluene + 2 NADH + 2 H+ <=> 2-Hydroxylamino-4,6-dinitrotoluene + 2 NAD+ + H2O (R08042, EC 1.-.-.-). Catalysed by N-ethylmaleimide reductase: MIM_c31720.
- 3-Fluorocatechol <=> 2-Fluoro-cis,cis-muconate. 3-Fluorocatechol + Oxygen <=> 2-Fluoro-cis,cis-muconate (R08114, EC 1.13.11.1). Catalysed by catechol 1,2-dioxygenase: catA.
- 5-Fluoromuconolactone <=> 2-Maleylacetate. 5-Fluoromuconolactone + H2O <=> 2-Maleylacetate + Hydrofluoric acid (R08120, EC 3.1.1.45). Catalysed by carboxymethylenebutenolidase: MIM_c08130, MIM_c27340.
- 4-Fluorocatechol <=> 3-Fluoro-cis,cis-muconate. 4-Fluorocatechol + Oxygen <=> 3-Fluoro-cis,cis-muconate (R08115, EC 1.13.11.1). Catalysed by catechol 1,2-dioxygenase: catA.
- 3-Fluoro-cis,cis-muconate <=> 4-Fluoromuconolactone (R08116, EC 5.5.1.1). Catalysed by muconate cycloisomerase: catB.
- 4-Fluoromuconolactone <=> 2-Maleylacetate. 4-Fluoromuconolactone + H2O <=> 2-Maleylacetate + Hydrofluoric acid (R08121, EC 3.1.1.45). Catalysed by carboxymethylenebutenolidase: MIM_c08130, MIM_c27340.
- L-Fucono-1,5-lactone <=> L-Fuconate. L-Fucono-1,5-lactone + H2O <=> L-Fuconate (R10689, EC 3.1.1.120). Catalysed by L-fucono-1,5-lactonase: MIM_c09610.
- L-Fuconate <=> 2-Dehydro-3-deoxy-L-fuconate. L-Fuconate <=> 2-Dehydro-3-deoxy-L-fuconate + H2O (R03688, EC 4.2.1.68). Catalysed by L-fuconate dehydratase: MIM_c09620.
- 2-Dehydro-3-deoxy-L-fuconate <=> 2,4-Diketo-3-deoxy-L-fuconate. 2-Dehydro-3-deoxy-L-fuconate + NAD+ <=> 2,4-Diketo-3-deoxy-L-fuconate + NADH + H+ (R10690, EC 1.1.1.434). Catalysed by 2-dehydro-3-deoxy-L-fuconate 4-dehydrogenase: MIM_c39250.
- Tetrachlorocatechol <=> Tetrachloro-cis,cis-muconate. Tetrachlorocatechol + Oxygen <=> Tetrachloro-cis,cis-muconate (R09134, EC 1.13.11.1). Catalysed by catechol 1,2-dioxygenase: catA.
- 2,3,5-Trichlorodienelactone <=> 2,3,5-Trichloromaleylacetate. 2,3,5-Trichlorodienelactone + H2O <=> 2,3,5-Trichloromaleylacetate (R09136, EC 3.1.1.45). Catalysed by carboxymethylenebutenolidase: MIM_c08130, MIM_c27340.
- 3-Chloro-2-methyldienelactone <=> 3-Chloro-2-methylmaleylacetate. 3-Chloro-2-methyldienelactone + H2O <=> 3-Chloro-2-methylmaleylacetate (R09220, EC 3.1.1.45). Catalysed by carboxymethylenebutenolidase: MIM_c08130, MIM_c27340.
- 2-Chloro-5-methyl-cis-dienelactone <=> 2-Chloro-5-methylmaleylacetate. 2-Chloro-5-methyl-cis-dienelactone + H2O <=> 2-Chloro-5-methylmaleylacetate (R09222, EC 3.1.1.45). Catalysed by carboxymethylenebutenolidase: MIM_c08130, MIM_c27340.
- Ethanol <=> Acetaldehyde. Ethanol + Ubiquinone <=> Acetaldehyde + Ubiquinol (R09479, EC 1.1.5.5). Catalysed by alcohol dehydrogenase (quinone), cytochrome c subunit: adhB.
- Methanesulfonic acid <=> Sulfite. Methanesulfonic acid + Reduced FMN + Oxygen <=> FMN + Sulfite + H2O + Formaldehyde (R10206, EC 1.14.14.34, 1.14.14.5). Catalysed by FMN reductase: MIM_c01500; alkanesulfonate monooxygenase: ssuD1 (MIM_c01490), ssuD2 (MIM_c01540), ssuD3 (MIM_c01550).
- Furfural <=> 2-Furoate. Furfural + H2O + Oxygen <=> 2-Furoate + Hydrogen peroxide (R10212). Catalysed by 5-(hydroxymethyl)furfural/furfural oxidase: MIM_c00530.
- 2-Furoate <=> 2-Furoyl-CoA. ATP + 2-Furoate + CoA <=> AMP + Diphosphate + 2-Furoyl-CoA (R02986, EC 6.2.1.31). Catalysed by 2-furoate---CoA ligase: MIM_c34410.
- 2-Furoyl-CoA <=> S-(5-Hydroxy-2-furoyl)-CoA. 2-Furoyl-CoA + Acceptor + H2O <=> S-(5-Hydroxy-2-furoyl)-CoA + Reduced acceptor (R02987, EC 1.3.99.8). Catalysed by 2-furoyl-CoA dehydrogenase large subunit: MIM_c34440; 2-furoyl-CoA dehydrogenase FAD binding subunit: MIM_c34430; 2-furoyl-CoA dehydrogenase 2Fe-2S iron sulfur subunit: MIM_c34420.
- 2-Oxoglutaryl-CoA <=> 2-Oxoglutarate. 2-Oxoglutaryl-CoA + H2O <=> 2-Oxoglutarate + CoA (R10210). Catalysed by 2-oxoglutaroyl-CoA hydrolase: MIM_c34400.
- 5-Hydroxymethyl-2-furaldehyde <=> 2,5-Furandicarboxylate. 5-Hydroxymethyl-2-furaldehyde + 3 Oxygen + 2 H2O <=> 2,5-Furandicarboxylate + 3 Hydrogen peroxide (R10858, EC 1.1.3.47). Catalysed by 5-(hydroxymethyl)furfural/furfural oxidase: MIM_c00530.
- beta-L-Fucopyranose <=> L-Fucono-1,5-lactone. beta-L-Fucopyranose + NADP+ <=> L-Fucono-1,5-lactone + NADPH + H+ (R13105, EC 1.1.1.435). Catalysed by L-fucose dehydrogenase: MIM_c09600.
- 3,24-Dioxocholest-4-en-26-oyl-CoA <=> 3-Oxochol-4-en-24-oyl-CoA. 3,24-Dioxocholest-4-en-26-oyl-CoA + CoA <=> 3-Oxochol-4-en-24-oyl-CoA + Propanoyl-CoA (R13467, EC 2.3.1.16). Catalysed by acetyl-CoA acyltransferase: fadA.
- 3,22-Dioxochol-4-en-24-oyl-CoA <=> 3-Oxopregnene-20-carboxyl-CoA. 3,22-Dioxochol-4-en-24-oyl-CoA + CoA <=> 3-Oxopregnene-20-carboxyl-CoA + Acetyl-CoA (R13471, EC 2.3.1.16). Catalysed by acetyl-CoA acyltransferase: fadA.
- 3-[(3aS,4S,5R,7aS)-5-Hydroxy-7a-methyl-1-oxooctahydro-1H-inden-4-yl]-3-oxopropanoyl-CoA <=> (3aS,4S,5R,7aS)-5-Hydroxy-7a-methyl-1-oxooctahydro-1H-indene-4-carboxyl-CoA + Acetyl-CoA. 3-[(3aS,4S,5R,7aS)-5-Hydroxy-7a-methyl-1-oxooctahydro-1H-inden-4-yl]-3-oxopropanoyl-CoA + CoA <=> (3aS,4S,5R,7aS)-5-Hydroxy-7a-methyl-1-oxooctahydro-1H-indene-4-carboxyl-CoA + Acetyl-CoA (R13479, EC 2.3.1.16). Catalysed by acetyl-CoA acyltransferase: fadA.
- 9-Carboxy-6-methyl-3,7-dioxononanoyl-CoA <=> 7-Carboxy-4-methyl-5-oxoheptanoyl-CoA. 9-Carboxy-6-methyl-3,7-dioxononanoyl-CoA + CoA <=> 7-Carboxy-4-methyl-5-oxoheptanoyl-CoA + Acetyl-CoA (R13483, EC 2.3.1.16). Catalysed by acetyl-CoA acyltransferase: fadA.
- 4-Nitrobenzoate <=> 4-Hydroxylaminobenzoate. 4-Nitrobenzoate + 2 NADPH + 2 H+ <=> 4-Hydroxylaminobenzoate + 2 NADP+ + H2O (R13557, EC 1.7.1.-). Catalysed by 4-nitrobenzoate reductase: MIM_c03950.

## Other genes on the map
- MIM_c20640: putative acyl-CoA transferase family 3 [K01796; EC 5.1.99.4]
- MIM_c39750: putative transport protein, RbsD/FucU family [K02431; EC 5.1.3.29]
- fdx1 (MIM_c18580): ferredoxin, 2Fe-2S [K04755]
- MIM_c14440: mxaJ protein [K16254]

## Modules complete in this genome
- Ectoine biosynthesis, aspartate => ectoine (M00033)
- Pentose phosphate pathway, non-oxidative phase, fructose-6P => ribose-5P (M00007)
- Homoprotocatechuate degradation, homoprotocatechuate => 2-oxohept-3-enedioate (M00533)
- Assimilatory nitrate reduction, nitrate => ammonia (M00531)
- Nicotinate degradation, nicotinate => fumarate (M00622)
- Catechol ortho-cleavage, catechol => 3-oxoadipate (M00568)
- CAM (Crassulacean acid metabolism), dark (M00168)
- Reductive pentose phosphate cycle (Calvin cycle) (M00165)
- Methylcitrate cycle (M00982)
